AGORA 1.03 Bacillus pseudofirmus OF4: Glyoxylate and dicarboxylate metabolism
Organism: Bacillus pseudofirmus OF4
12 reactions and 19 genes.

1. Formate Dehydrogenase, EC 1.2.1.2
   Formate + Nicotinamide adenine dinucleotide => carbon dioxide + Nicotinamide adenine dinucleotide - reduced  (cytosol)
   Genes: g.1270.peg.1260 or g.1270.peg.2076 or g.1270.peg.1391

2. Glycolaldehyde dehydrogenase
   glycolaldehyde + Water + Nicotinamide adenine dinucleotide <=> glycolate + 2 proton + Nicotinamide adenine dinucleotide - reduced  (cytosol)
   Genes: g.1270.peg.884

3. Glyoxylate synthase, reversible
   Coenzyme A + proton + (S)-malate(2-) <=> Acetyl-CoA + glyoxylate + Water  (cytosol)
   Genes: 398511.4.peg.261

4. Glyoxylate Oxidase
   glyoxylate + Water + Nicotinamide adenine dinucleotide => 2 proton + Nicotinamide adenine dinucleotide - reduced + oxalate(2-)  (cytosol)
   Genes: g.1270.peg.3571 or g.1270.peg.2259 or g.1270.peg.1000 or g.1270.peg.1581 or g.1270.peg.1416 or g.1270.peg.2493 or g.1270.peg.2008

5. Glycolate dehydrogenase (NAD), EC 1.1.1.26, 1.1.1.29, 1.1.1.79
   glyoxylate + proton + Nicotinamide adenine dinucleotide - reduced => glycolate + Nicotinamide adenine dinucleotide  (cytosol)
   Genes: ((g.1270.peg.4176 or g.1270.peg.3283) and (g.1270.peg.3283 or g.1270.peg.4176)) or (g.1270.peg.4176 or g.1270.peg.3283)

6. Glycolate Dehydrogenase (NADP), EC 1.1.1.79
   glyoxylate + proton + Nicotinamide adenine dinucleotide phosphate - reduced => glycolate + Nicotinamide adenine dinucleotide phosphate  (cytosol)
   Genes: (g.1270.peg.3283 or g.1270.peg.4176) and (g.1270.peg.4176 or g.1270.peg.3283)

7. Phosphoglycolate Phosphatase, EC 3.1.3.18
   2-phosphonatoglycolate(3-) + Water => glycolate + hydrogenphosphate  (cytosol)
   Genes: g.1270.peg.2676

8. (R,R)-tartrate carboxy-lyase (D-glycerate-forming)
   proton + L-tartrate <=> carbon dioxide + D-glycerate  (cytosol)
   Genes: (g.1270.peg.1980 and g.1270.peg.1980) or (g.1270.peg.1906 or g.1270.peg.1876)

9. tartronate semialdehyde reductase, EC 1.1.1, 1.1.1.60
   2-Hydroxy-3-oxopropanoate + proton + Nicotinamide adenine dinucleotide - reduced <=> D-glycerate + Nicotinamide adenine dinucleotide  (cytosol)
   Genes: g.1270.peg.34 or g.1270.peg.34

10. tartrate dehydrogenase, EC 1.1.1.93
   Nicotinamide adenine dinucleotide + L-tartrate <=> proton + Nicotinamide adenine dinucleotide - reduced + Oxaloglycolate  (cytosol)
   Genes: (g.1270.peg.1980 and g.1270.peg.1980) or g.1270.peg.1980

11. meso-Tartaric acid:NAD+ oxidoreductase, EC 1.1.1.93
   Nicotinamide adenine dinucleotide + meso-Tartrate <=> proton + Nicotinamide adenine dinucleotide - reduced + Oxaloglycolate  (cytosol)
   Genes: (g.1270.peg.1980 and g.1270.peg.1980) or g.1270.peg.1980

12. tartronate semialdehyde reductase, NADP
   2-Hydroxy-3-oxopropanoate + proton + Nicotinamide adenine dinucleotide phosphate - reduced => D-glycerate + Nicotinamide adenine dinucleotide phosphate  (cytosol)
   Genes: g.1270.peg.34 or g.1270.peg.34